KBase model GCF_000219725.1: Oxidative Phosphorylation
Organism: Gracilinema caldarium DSM 7334
6 reactions and 4 genes.
The model file names no subsystems; reactions are grouped by the subsystem or pathway that their identifiers have in BiGG, VMH, KEGG or MetaCyc, so a group may be only a fragment of its pathway.

1. hydrogenase (ubiquinone-8: 2 protons) (rxn10118_c0), EC 1.18.99.1
   2 H+ [cytosol] + H2 [cytosol] + Ubiquinone-8 [cytosol] => 2 H+ [extracellular space] + Ubiquinol-8 [cytosol]
   Genes: SPICA_RS04425

2. succinate dehyrdogenase (rxn10126_c0)
   FADH2 + Ubiquinone-8 => FAD + H+ + Ubiquinol-8  (cytosol)
   Genes: SPICA_RS01705

3. NADH dehydrogenase (menaquinone-8 & 0 protons) (rxn08971_c0), EC 1.6.5.3
   NADH + H+ + Menaquinone 8 => NAD + Menaquinol 8  (cytosol)
   Genes: SPICA_RS13110

4. quinone reductase (rxn08976_c0), EC 1.6.5.2, 1.6.5.3
   NADH + H+ + 2-Demethylmenaquinone 8 => NAD + 2-Demethylmenaquinol 8  (cytosol)
   Genes: SPICA_RS13110

5. lactate oxidation (rxn08792_c0), EC 1.1.2.3
   L-Lactate + Ubiquinone-8 => Pyruvate + Ubiquinol-8  (cytosol)
   Genes: SPICA_RS14215

6. L-Lactate dehydrogenase (menaquinone) (rxn08793_c0), EC 1.1.2.3
   L-Lactate + Menaquinone 8 => Pyruvate + Menaquinol 8  (cytosol)
   Genes: SPICA_RS14215